One subsystem of AGORA2 Salmonella enterica subsp enterica serovar Enteritidis str 607308 9, a genome-scale metabolic model of Salmonella enterica subsp enterica serovar Enteritidis str 607308 9, version 2.01: 189 reactions and 26 genes (part 2 of 2).

98. anteisoheptadecanoyl-CDPdiacylglycerolsn-glycerol-3-phosphate 3-phosphatidyltransferase, EC 2.7.8.5
   CDP-1,2-dianteisoheptadecanoylglycerol (14-methyl-hexadecanoyl, anteiso-C17) + Glycerol 3-phosphate → CMP + H+ + Phosphatidylglycerophosphate (14-methyl-hexadecanoyl, anteiso-C17)  (cytosol)
   Genes: SEEE3089_RS39275

99. anteisoheptadecanoyl-Phosphatidylglycerophosphate phosphohydrolase, EC 3.1.3.27
   H2O + Phosphatidylglycerophosphate (14-methyl-hexadecanoyl, anteiso-C17) → Phosphatidylglycerol (14-methyl-hexadecanoyl, anteiso-C17) + phosphate  (cytosol)
   Genes: SEEE3089_RS45450 or SEEE3089_RS42065

100. anteisoheptadecanoyl-CDPdiacylglycerol-serine O-phosphatidyltransferase, EC 2.7.8.8
   CDP-1,2-dianteisoheptadecanoylglycerol (14-methyl-hexadecanoyl, anteiso-C17) + L-serine → CMP + H+ + Phosphatidylserine (14-methyl-hexadecanoyl, anteiso-C17)  (cytosol)
   Genes: SEEE3089_RS28405

101. anteisoheptadecanoyl-phosphatidylserine decarboxylase, EC 4.1.1.65
   H+ + Phosphatidylserine (14-methyl-hexadecanoyl, anteiso-C17) → CO2 + Phosphatidylethanolamine (14-methyl-hexadecanoyl, anteiso-C17)  (cytosol)
   Genes: SEEE3089_RS31485

102. isotetradecanoyl-glycerol-3-phosphate O-acyltransferase, EC 2.3.1.15
   Glycerol 3-phosphate + H+ + fa1coa,Iso-C14:0 CoA Isotetradecanoyl-CoA → 1-isotetradecanoyl-sn-glycerol 3-phosphate (12-methyl-tridecanoyl, iso-C14) + CoA  (cytosol)
   Genes: SEEE3089_RS32015 or (SEEE3089_RS36440 and SEEE3089_RS34210)

103. isotetradecanoyl-1-acylglycerol-3-phosphate O-acyltransferase, EC 2.3.1.51
   1-isotetradecanoyl-sn-glycerol 3-phosphate (12-methyl-tridecanoyl, iso-C14) + fa1coa,Iso-C14:0 CoA Isotetradecanoyl-CoA → CoA + H+ + 1,2-diisotetradecanoyl-sn-glycerol 3-phosphate (12-methyl-tridecanoyl, iso-C14)  (cytosol)
   Genes: SEEE3089_RS36275

104. isotetradecanoyl-phosphatidate cytidylyltransferase, EC 2.7.7.41
   CTP + H+ + 1,2-diisotetradecanoyl-sn-glycerol 3-phosphate (12-methyl-tridecanoyl, iso-C14) → CDP-1,2-diisotetradecanoylglycerol (12-methyl-tridecanoyl, iso-C14) + Diphosphate  (cytosol)
   Genes: SEEE3089_RS26625

105. isotetradecanoyl-CDPdiacylglycerolsn-glycerol-3-phosphate 3-phosphatidyltransferase, EC 2.7.8.5
   CDP-1,2-diisotetradecanoylglycerol (12-methyl-tridecanoyl, iso-C14) + Glycerol 3-phosphate → CMP + H+ + Phosphatidylglycerophosphate (12-methyltridecanoyl, iso-C14)  (cytosol)
   Genes: SEEE3089_RS39275

106. isotetradecanoyl-Phosphatidylglycerophosphate phosphohydrolase, EC 3.1.3.27
   H2O + Phosphatidylglycerophosphate (12-methyltridecanoyl, iso-C14) → Phosphatidylglycerol (12-methyltridecanoyl, iso-C14) + phosphate  (cytosol)
   Genes: SEEE3089_RS45450 or SEEE3089_RS42065

107. isotetradecanoyl-CDPdiacylglycerol-serine O-phosphatidyltransferase, EC 2.7.8.8
   CDP-1,2-diisotetradecanoylglycerol (12-methyl-tridecanoyl, iso-C14) + L-serine → CMP + H+ + Phosphatidylserine (12-methyl-tridecanoyl, iso-C14)  (cytosol)
   Genes: SEEE3089_RS28405

108. isotetradecanoyl-phosphatidylserine decarboxylase, EC 4.1.1.65
   H+ + Phosphatidylserine (12-methyl-tridecanoyl, iso-C14) → CO2 + Phosphatidylethanolamine (12-methyl-tridecanoyl, iso-C14)  (cytosol)
   Genes: SEEE3089_RS31485

109. isopentadecanoyl-glycerol-3-phosphate O-acyltransferase, EC 2.3.1.15
   Glycerol 3-phosphate + H+ + fa3coa,Iso-C15:0 CoA Isopentadecanoyl-CoA → 1-isopentadecanoyl-sn-glycerol 3-phosphate (13-methyl-tetradecanoyl, iso-C15) + CoA  (cytosol)
   Genes: SEEE3089_RS32015 or (SEEE3089_RS36440 and SEEE3089_RS34210)

110. isopentadecanoyl-1-acylglycerol-3-phosphate O-acyltransferase, EC 2.3.1.51
   1-isopentadecanoyl-sn-glycerol 3-phosphate (13-methyl-tetradecanoyl, iso-C15) + fa3coa,Iso-C15:0 CoA Isopentadecanoyl-CoA → CoA + H+ + 1,2-diisopentadecanoyl-sn-glycerol 3-phosphate (13-methyl-tetradecanoyl, iso-C15)  (cytosol)
   Genes: SEEE3089_RS36275

111. isopentadecanoyl-phosphatidate cytidylyltransferase, EC 2.7.7.41
   CTP + H+ + 1,2-diisopentadecanoyl-sn-glycerol 3-phosphate (13-methyl-tetradecanoyl, iso-C15) → CDP-1,2-diisopentadecanoylglycerol (13-methyl-tetradecanoyl, iso-C15) + Diphosphate  (cytosol)
   Genes: SEEE3089_RS26625

112. isopentadecanoyl-CDPdiacylglycerolsn-glycerol-3-phosphate 3-phosphatidyltransferase, EC 2.7.8.5
   CDP-1,2-diisopentadecanoylglycerol (13-methyl-tetradecanoyl, iso-C15) + Glycerol 3-phosphate → CMP + H+ + Phosphatidylglycerophosphate (13-methyltetradecanoyl, iso-C15)  (cytosol)
   Genes: SEEE3089_RS39275

113. isopentadecanoyl-Phosphatidylglycerophosphate phosphohydrolase, EC 3.1.3.27
   H2O + Phosphatidylglycerophosphate (13-methyltetradecanoyl, iso-C15) → Phosphatidylglycerol (13-methyltetradecanoyl, iso-C15) + phosphate  (cytosol)
   Genes: SEEE3089_RS45450 or SEEE3089_RS42065

114. isopentadecanoyl-CDPdiacylglycerol-serine O-phosphatidyltransferase, EC 2.7.8.8
   CDP-1,2-diisopentadecanoylglycerol (13-methyl-tetradecanoyl, iso-C15) + L-serine → CMP + H+ + Phosphatidylserine (13-methyl-tetradecanoyl, iso-C15)  (cytosol)
   Genes: SEEE3089_RS28405

115. isopentadecanoyl-phosphatidylserine decarboxylase, EC 4.1.1.65
   H+ + Phosphatidylserine (13-methyl-tetradecanoyl, iso-C15) → CO2 + Phosphatidylethanolamine (13-methyl-tetradecanoyl, iso-C15)  (cytosol)
   Genes: SEEE3089_RS31485

116. isohexadecanoyl-glycerol-3-phosphate O-acyltransferase, EC 2.3.1.15
   Glycerol 3-phosphate + H+ + fa6coa,Iso-C16:0 CoA Isohexadecanoyl-CoA → 1-isohexadecanoyl-sn-glycerol 3-phosphate (14-methyl-pentadecanoyl, iso-C16) + CoA  (cytosol)
   Genes: SEEE3089_RS32015 or (SEEE3089_RS36440 and SEEE3089_RS34210)

117. isohexadecanoyl-1-acylglycerol-3-phosphate O-acyltransferase, EC 2.3.1.51
   1-isohexadecanoyl-sn-glycerol 3-phosphate (14-methyl-pentadecanoyl, iso-C16) + fa6coa,Iso-C16:0 CoA Isohexadecanoyl-CoA → CoA + H+ + 1,2-diisohexadecanoyl-sn-glycerol 3-phosphate (14-methyl-pentadecanoyl, iso-C16)  (cytosol)
   Genes: SEEE3089_RS36275

118. isohexadecanoyl-phosphatidate cytidylyltransferase, EC 2.7.7.41
   CTP + H+ + 1,2-diisohexadecanoyl-sn-glycerol 3-phosphate (14-methyl-pentadecanoyl, iso-C16) → CDP-1,2-diisohexadecanoylglycerol (14-methyl-pentadecanoyl, iso-C16) + Diphosphate  (cytosol)
   Genes: SEEE3089_RS26625

119. isohexadecanoyl-CDPdiacylglycerolsn-glycerol-3-phosphate 3-phosphatidyltransferase, EC 2.7.8.5
   CDP-1,2-diisohexadecanoylglycerol (14-methyl-pentadecanoyl, iso-C16) + Glycerol 3-phosphate → CMP + H+ + Phosphatidylglycerophosphate (14-methylpentadecanoyl, iso-C16)  (cytosol)
   Genes: SEEE3089_RS39275

120. isohexadecanoyl-Phosphatidylglycerophosphate phosphohydrolase, EC 3.1.3.27
   H2O + Phosphatidylglycerophosphate (14-methylpentadecanoyl, iso-C16) → Phosphatidylglycerol (14-methylpentadecanoyl, iso-C16) + phosphate  (cytosol)
   Genes: SEEE3089_RS45450 or SEEE3089_RS42065

121. isohexadecanoyl-CDPdiacylglycerol-serine O-phosphatidyltransferase, EC 2.7.8.8
   CDP-1,2-diisohexadecanoylglycerol (14-methyl-pentadecanoyl, iso-C16) + L-serine → CMP + H+ + Phosphatidylserine (14-methyl-pentadecanoyl, iso-C16)  (cytosol)
   Genes: SEEE3089_RS28405

122. isohexadecanoyl-phosphatidylserine decarboxylase, EC 4.1.1.65
   H+ + Phosphatidylserine (14-methyl-pentadecanoyl, iso-C16) → CO2 + Phosphatidylethanolamine (14-methyl-pentadecanoyl, iso-C16)  (cytosol)
   Genes: SEEE3089_RS31485

123. isoheptadecanoyl-glycerol-3-phosphate O-acyltransferase, EC 2.3.1.15
   Glycerol 3-phosphate + fa11coa, Iso-C17:0 CoA Isoheptadecanoyl-CoA → 1-isoheptadecanoyl-sn-glycerol 3-phosphate (15-methyl-hexadecanoyl, iso-C17) + CoA  (cytosol)
   Genes: SEEE3089_RS32015 or (SEEE3089_RS34210 and SEEE3089_RS36440)

124. isoheptadecanoyl-1-acylglycerol-3-phosphate O-acyltransferase, EC 2.3.1.51
   1-isoheptadecanoyl-sn-glycerol 3-phosphate (15-methyl-hexadecanoyl, iso-C17) + fa11coa, Iso-C17:0 CoA Isoheptadecanoyl-CoA → CoA + 1,2-diisoheptadecanoyl-sn-glycerol 3-phosphate (15-methyl-hexadecanoyl, iso-C17)  (cytosol)
   Genes: SEEE3089_RS36275

125. isoheptadecanoyl-phosphatidate cytidylyltransferase, EC 2.7.7.41
   CTP + H+ + 1,2-diisoheptadecanoyl-sn-glycerol 3-phosphate (15-methyl-hexadecanoyl, iso-C17) → CDP-1,2-diisoheptadecanoylglycerol (15-methyl-hexadecanoyl, iso-C17) + Diphosphate  (cytosol)
   Genes: SEEE3089_RS26625

126. isoheptadecanoyl-CDPdiacylglycerolsn-glycerol-3-phosphate 3-phosphatidyltransferase, EC 2.7.8.5
   CDP-1,2-diisoheptadecanoylglycerol (15-methyl-hexadecanoyl, iso-C17) + Glycerol 3-phosphate → CMP + H+ + Phosphatidylglycerophosphate (15-methyl-hexadecanoyl, iso-C17)  (cytosol)
   Genes: SEEE3089_RS39275

127. isoheptadecanoyl-Phosphatidylglycerophosphate phosphohydrolase, EC 3.1.3.27
   H2O + Phosphatidylglycerophosphate (15-methyl-hexadecanoyl, iso-C17) → Phosphatidylglycerol (15-methyl-hexadecanoyl, iso-C17) + phosphate  (cytosol)
   Genes: SEEE3089_RS45450 or SEEE3089_RS42065

128. isoheptadecanoyl-CDPdiacylglycerol-serine O-phosphatidyltransferase, EC 2.7.8.8
   CDP-1,2-diisoheptadecanoylglycerol (15-methyl-hexadecanoyl, iso-C17) + L-serine → CMP + H+ + Phosphatidylserine (15-methyl-hexadecanoyl, iso-C17)  (cytosol)
   Genes: SEEE3089_RS28405

129. isoheptadecanoyl-phosphatidylserine decarboxylase, EC 4.1.1.65
   H+ + Phosphatidylserine (15-methyl-hexadecanoyl, iso-C17) → CO2 + Phosphatidylethanolamine (15-methyl-hexadecanoyl, iso-C17)  (cytosol)
   Genes: SEEE3089_RS31485

130. Glycerol-3-Phosphate Dehydrogenase (NAD), EC 1.1.1.94
   Glycerol 3-phosphate + NAD+ ⇌ Dihydroxyacetone phosphate + H+ + NADH  (cytosol)
   Genes: SEEE3089_RS42345

131. glycerol-3-phosphate dehydrogenase (NADP), EC 1.1.1.94
   Glycerol 3-phosphate + NADP+ → Dihydroxyacetone phosphate + H+ + NADPH  (cytosol)
   Genes: SEEE3089_RS42345

132. glycerol-3-phosphate dehydrogenase (ubiquinone-8), EC 1.1.99.5
   Glycerol 3-phosphate + Ubiquinone-8 → Dihydroxyacetone phosphate + Ubiquinol-8  (cytosol)
   Genes: SEEE3089_RS28655 or (SEEE3089_RS27240 and SEEE3089_RS27245)

133. glycerol-3-phosphate dehydrogenase (menaquinone-8), EC 1.1.99.5
   Glycerol 3-phosphate + Menaquinone 8 → Dihydroxyacetone phosphate + Menaquinol 8  (cytosol)
   Genes: SEEE3089_RS28655 or (SEEE3089_RS27245 and SEEE3089_RS27240)

134. glycerol-3-phosphate dehydrogenase (demethylmenaquinone-8), EC 1.1.99.5
   2-Demethylmenaquinone 8 + Glycerol 3-phosphate → 2-Demethylmenaquinol 8 + Dihydroxyacetone phosphate  (cytosol)
   Genes: SEEE3089_RS28655 or (SEEE3089_RS27245 and SEEE3089_RS27240)

135. glycerol 3 phosphate dehydrogenase FAD irreversible
   FAD + Glycerol 3-phosphate → Dihydroxyacetone phosphate + FADH2  (cytosol)
   Genes: SEEE3089_RS27245 or SEEE3089_RS28655 or SEEE3089_RS27240

136. Phosphatidylserine syntase (n-C14:0), EC 2.7.8.8
   CDP-1,2-ditetradecanoylglycerol + L-serine → CMP + H+ + phosphatidylserine (ditetradecanoyl, n-C14:0)  (cytosol)
   Genes: SEEE3089_RS28405

137. Phosphatidylserine decarboxylase (n-C14:0), EC 4.1.1.65
   H+ + phosphatidylserine (ditetradecanoyl, n-C14:0) → CO2 + phosphatidylethanolamine (ditetradecanoyl, n-C14:0)  (cytosol)
   Genes: SEEE3089_RS31485

138. 6-carboxyhexanoate-CoA ligase, EC 6.2.1.14
   ATP + CoA + Pimelate → AMP + Pimeloyl-CoA + Diphosphate  (cytosol)

139. diacylglycerol kinase (n-C12:0), EC 2.7.1.107
   1,2-Diacyl-sn-glycerol (didodecanoyl, n-C12:0) + ATP → ADP + H+ + 1,2-didodecanoyl-sn-glycerol 3-phosphate  (cytosol)
   Genes: SEEE3089_RS32010

140. diacylglycerol kinase (n-C14:0), EC 2.7.1.107
   1,2-Diacyl-sn-glycerol (ditetradecanoyl, n-C14:0) + ATP → ADP + H+ + 1,2-ditetradecanoyl-sn-glycerol 3-phosphate  (cytosol)
   Genes: SEEE3089_RS32010

141. diacylglycerol kinase (n-C14:1), EC 2.7.1.107
   1,2-Diacyl-sn-glycerol (ditetradec-7-enoyl, n-C14:1) + ATP → ADP + H+ + 1,2-ditetradec-7-enoyl-sn-glycerol 3-phosphate  (cytosol)
   Genes: SEEE3089_RS32010

142. diacylglycerol kinase (n-C16:0), EC 2.7.1.107
   1,2-Diacyl-sn-glycerol (dihexadecanoyl, n-C16:0) + ATP → ADP + H+ + 1,2-dihexadecanoyl-sn-glycerol 3-phosphate  (cytosol)
   Genes: SEEE3089_RS32010

143. diacylglycerol kinase (n-C16:1), EC 2.7.1.107
   1,2-Diacyl-sn-glycerol (dihexadec-9-enoyl, n-C16:1) + ATP → ADP + H+ + 1,2-dihexadec-9-enoyl-sn-glycerol 3-phosphate  (cytosol)
   Genes: SEEE3089_RS32010

144. diacylglycerol kinase (n-C18:0), EC 2.7.1.107
   1,2-Diacyl-sn-glycerol (dioctadecanoyl, n-C18:0) + ATP → ADP + H+ + 1,2-dioctadecanoyl-sn-glycerol 3-phosphate  (cytosol)
   Genes: SEEE3089_RS32010

145. diacylglycerol kinase (n-C18:1), EC 2.7.1.107
   1,2-Diacyl-sn-glycerol (dioctadec-11-enoyl, n-C18:1) + ATP → ADP + H+ + 1,2-dioctadec-11-enoyl-sn-glycerol 3-phosphate  (cytosol)
   Genes: SEEE3089_RS32010

146. Glycerophosphodiester Phosphodiesterase (Glycerophosphocholine), EC 3.1.4.2, 3.1.4.46
   sn-Glycero-3-phosphocholine + H2O → Choline + Glycerol 3-phosphate + H+  (cytosol)
   Genes: SEEE3089_RS28785 or SEEE3089_RS27230

147. anteisoheptadecanoyl-Diacylglycerol kinase, EC 2.7.1.107
   1,2-Dianteisoheptadecanoyl-sn-glycerol + ATP → ADP + H+ + 1,2-dianteisoheptadecanoyl-sn-glycerol 3-phosphate (14-methyl-hexadecanoyl, anteiso-C17)  (cytosol)
   Genes: SEEE3089_RS32010

148. anteisopentadecanoyl-Diacylglycerol kinase, EC 2.7.1.107
   1,2-Dianteisopentadecanoyl-sn-glycerol + ATP → ADP + H+ + 1,2-dianteisopentadecanoyl-sn-glycerol 3-phosphate (12-methyl-tetradecanoyl, anteiso-C15)  (cytosol)
   Genes: SEEE3089_RS32010

149. isoheptadecanoyl-Diacylglycerol kinase, EC 2.7.1.107
   1,2-Diisoheptadecanoyl-sn-glycerol + ATP → ADP + H+ + 1,2-diisoheptadecanoyl-sn-glycerol 3-phosphate (15-methyl-hexadecanoyl, iso-C17)  (cytosol)
   Genes: SEEE3089_RS32010

150. isohexadecanoyl-Diacylglycerol kinase, EC 2.7.1.107
   1,2-Diisohexadecanoyl-sn-glycerol + ATP → ADP + H+ + 1,2-diisohexadecanoyl-sn-glycerol 3-phosphate (14-methyl-pentadecanoyl, iso-C16)  (cytosol)
   Genes: SEEE3089_RS32010

151. isopentadecanoyl-Diacylglycerol kinase, EC 2.7.1.107
   1,2-Diisopentadecanoyl-sn-glycerol + ATP → ADP + H+ + 1,2-diisopentadecanoyl-sn-glycerol 3-phosphate (13-methyl-tetradecanoyl, iso-C15)  (cytosol)
   Genes: SEEE3089_RS32010

152. isotetradecanoyl-Diacylglycerol kinase, EC 2.7.1.107
   1,2-Diisotetradecanoyl-sn-glycerol + ATP → ADP + H+ + 1,2-diisotetradecanoyl-sn-glycerol 3-phosphate (12-methyl-tridecanoyl, iso-C14)  (cytosol)
   Genes: SEEE3089_RS32010

153. Lysophospholipase L1 (2-acylglycerophosphoethanolamine, n-C12:0), EC 3.1.1.5
   1-Acyl-sn-glycero-3-phosphoethanolamine (n-C12:0) + H2O → laurate + sn-Glycero-3-phosphoethanolamine + H+  (cytosol)
   Genes: SEEE3089_RS24535

154. Glycerophosphodiester phosphodiesterase (Glycerophosphoethanolamine), EC 3.1.4.46
   sn-Glycero-3-phosphoethanolamine + H2O → Ethanolamine + Glycerol 3-phosphate + H+  (cytosol)
   Genes: SEEE3089_RS28785 or SEEE3089_RS27230

155. Lysophospholipase L1 (2-acylglycerophosphoethanolamine, n-C14:0), EC 3.1.1.5
   1-Acyl-sn-glycero-3-phosphoethanolamine (n-C14:0) + H2O → sn-Glycero-3-phosphoethanolamine + H+ + tetradecanoate (n-C14:0)  (cytosol)
   Genes: SEEE3089_RS24535

156. Lysophospholipase L1 (2-acylglycerophosphoethanolamine, n-C14:1), EC 3.1.1.5
   1-Acyl-sn-glycero-3-phosphoethanolamine (n-C14:1) + H2O → sn-Glycero-3-phosphoethanolamine + H+ + tetradecenoate (n-C14:1)  (cytosol)
   Genes: SEEE3089_RS24535

157. Lysophospholipase L1 (2-acylglycerophosphoethanolamine, n-C16:0), EC 3.1.1.5
   1-Acyl-sn-glycero-3-phosphoethanolamine (n-C16:0) + H2O → sn-Glycero-3-phosphoethanolamine + H+ + Hexadecanoate (n-C16:0)  (cytosol)
   Genes: SEEE3089_RS24535

158. Lysophospholipase L1 (2-acylglycerophosphoethanolamine, n-C16:1), EC 3.1.1.5
   1-Acyl-sn-glycero-3-phosphoethanolamine (n-C16:1) + H2O → sn-Glycero-3-phosphoethanolamine + H+ + Hexadecenoate (n-C16:1)  (cytosol)
   Genes: SEEE3089_RS24535

159. Lysophospholipase L1 (2-acylglycerophosphoethanolamine, n-C18:0), EC 3.1.1.5
   1-Acyl-sn-glycero-3-phosphoethanolamine (n-C18:0) + H2O → sn-Glycero-3-phosphoethanolamine + H+ + octadecanoate (n-C18:0)  (cytosol)
   Genes: SEEE3089_RS24535

160. Lysophospholipase L1 (2-acylglycerophosphoethanolamine, n-C18:1), EC 3.1.1.5
   1-Acyl-sn-glycero-3-phosphoethanolamine (n-C18:1) + H2O → sn-Glycero-3-phosphoethanolamine + H+ + octadecenoate (n-C18:1)  (cytosol)
   Genes: SEEE3089_RS24535

161. Lysophospholipase L1 (2-acylglycerophosphoglycerol, n-C12:0), EC 3.1.1.5
   1-Acyl-sn-glycero-3-phosphoglycerol (n-C12:0) + H2O → laurate + Glycerophosphoglycerol + H+  (cytosol)
   Genes: SEEE3089_RS24535

162. Glycerophosphodiester phosphodiesterase (Glycerophosphoglycerol), EC 3.1.4.46
   Glycerophosphoglycerol + H2O → Glycerol 3-phosphate + Glycerol + H+  (cytosol)
   Genes: SEEE3089_RS28785 or SEEE3089_RS27230

163. Lysophospholipase L1 (2-acylglycerophosphoglycerol, n-C14:0), EC 3.1.1.5
   1-Acyl-sn-glycero-3-phosphoglycerol (n-C14:0) + H2O → Glycerophosphoglycerol + H+ + tetradecanoate (n-C14:0)  (cytosol)
   Genes: SEEE3089_RS24535

164. Lysophospholipase L1 (2-acylglycerophosphoglycerol, n-C14:1), EC 3.1.1.5
   1-Acyl-sn-glycero-3-phosphoglycerol (n-C14:1) + H2O → Glycerophosphoglycerol + H+ + tetradecenoate (n-C14:1)  (cytosol)
   Genes: SEEE3089_RS24535

165. Lysophospholipase L1 (2-acylglycerophosphoglycerol, n-C16:0), EC 3.1.1.5
   1-Acyl-sn-glycero-3-phosphoglycerol (n-C16:0) + H2O → Glycerophosphoglycerol + H+ + Hexadecanoate (n-C16:0)  (cytosol)
   Genes: SEEE3089_RS24535

166. Lysophospholipase L1 (2-acylglycerophosphoglycerol, n-C16:1), EC 3.1.1.5
   1-Acyl-sn-glycero-3-phosphoglycerol (n-C16:1) + H2O → Glycerophosphoglycerol + H+ + Hexadecenoate (n-C16:1)  (cytosol)
   Genes: SEEE3089_RS24535

167. Lysophospholipase L1 (2-acylglycerophosphoglycerol, n-C18:0), EC 3.1.1.5
   1-Acyl-sn-glycero-3-phosphoglycerol (n-C18:0) + H2O → Glycerophosphoglycerol + H+ + octadecanoate (n-C18:0)  (cytosol)
   Genes: SEEE3089_RS24535

168. Lysophospholipase L1 (2-acylglycerophosphoglycerol, n-C18:1), EC 3.1.1.5
   1-Acyl-sn-glycero-3-phosphoglycerol (n-C18:1) + H2O → Glycerophosphoglycerol + H+ + octadecenoate (n-C18:1)  (cytosol)
   Genes: SEEE3089_RS24535

169. Lysophospholipase L2 (2-acylglycerophosphotidate, n-C12:0), EC 3.1.1.5
   2-dodecanoyl-sn-glycerol 3-phosphate + H2O → laurate + Glycerol 3-phosphate + 2 H+  (cytosol)
   Genes: SEEE3089_RS24535

170. Lysophospholipase L2 (2-acylglycerophosphotidate, n-C14:0), EC 3.1.1.5
   2-tetradecanoyl-sn-glycerol 3-phosphate + H2O → Glycerol 3-phosphate + 2 H+ + tetradecanoate (n-C14:0)  (cytosol)
   Genes: SEEE3089_RS24535

171. Lysophospholipase L2 (2-acylglycerophosphotidate, n-C14:1), EC 3.1.1.5
   2-tetradec-7-enoyl-sn-glycerol 3-phosphate + H2O → Glycerol 3-phosphate + 2 H+ + tetradecenoate (n-C14:1)  (cytosol)
   Genes: SEEE3089_RS24535

172. Lysophospholipase L2 (2-acylglycerophosphotidate, n-C16:0), EC 3.1.1.5
   2-hexadecanoyl-sn-glycerol 3-phosphate + H2O → Glycerol 3-phosphate + 2 H+ + Hexadecanoate (n-C16:0)  (cytosol)
   Genes: SEEE3089_RS24535

173. Lysophospholipase L2 (2-acylglycerophosphotidate, n-C16:1), EC 3.1.1.5
   2-hexadec-9-enoyl-sn-glycerol 3-phosphate + H2O → Glycerol 3-phosphate + 2 H+ + Hexadecenoate (n-C16:1)  (cytosol)
   Genes: SEEE3089_RS24535

174. Lysophospholipase L2 (2-acylglycerophosphotidate, n-C18:0), EC 3.1.1.5
   2-octadecanoyl-sn-glycerol 3-phosphate + H2O → Glycerol 3-phosphate + 2 H+ + octadecanoate (n-C18:0)  (cytosol)
   Genes: SEEE3089_RS24535

175. Lysophospholipase L2 (2-acylglycerophosphotidate, n-C18:1), EC 3.1.1.5
   2-octadec-11-enoyl-sn-glycerol 3-phosphate + H2O → Glycerol 3-phosphate + 2 H+ + octadecenoate (n-C18:1)  (cytosol)
   Genes: SEEE3089_RS24535

176. Lysophospholipase L2 (2-acylglycerophosphoethanolamine, n-C12:0), EC 3.1.1.5
   2-Acyl-sn-glycero-3-phosphoethanolamine (n-C12:0) + H2O → laurate + sn-Glycero-3-phosphoethanolamine + H+  (cytosol)
   Genes: SEEE3089_RS24535

177. Lysophospholipase L2 (2-acylglycerophosphoethanolamine, n-C14:0), EC 3.1.1.5
   2-Acyl-sn-glycero-3-phosphoethanolamine (n-C14:0) + H2O → sn-Glycero-3-phosphoethanolamine + H+ + tetradecanoate (n-C14:0)  (cytosol)
   Genes: SEEE3089_RS24535

178. Lysophospholipase L2 (2-acylglycerophosphoethanolamine, n-C14:1), EC 3.1.1.5
   2-Acyl-sn-glycero-3-phosphoethanolamine (n-C14:1) + H2O → sn-Glycero-3-phosphoethanolamine + H+ + tetradecenoate (n-C14:1)  (cytosol)
   Genes: SEEE3089_RS24535

179. Lysophospholipase L2 (2-acylglycerophosphoethanolamine, n-C16:0), EC 3.1.1.5
   2-Acyl-sn-glycero-3-phosphoethanolamine (n-C16:0) + H2O → sn-Glycero-3-phosphoethanolamine + H+ + Hexadecanoate (n-C16:0)  (cytosol)
   Genes: SEEE3089_RS24535

180. Lysophospholipase L2 (2-acylglycerophosphoethanolamine, n-C16:1), EC 3.1.1.5
   2-Acyl-sn-glycero-3-phosphoethanolamine (n-C16:1) + H2O → sn-Glycero-3-phosphoethanolamine + H+ + Hexadecenoate (n-C16:1)  (cytosol)
   Genes: SEEE3089_RS24535

181. Lysophospholipase L2 (2-acylglycerophosphoethanolamine, n-C18:0), EC 3.1.1.5
   2-Acyl-sn-glycero-3-phosphoethanolamine (n-C18:0) + H2O → sn-Glycero-3-phosphoethanolamine + H+ + octadecanoate (n-C18:0)  (cytosol)
   Genes: SEEE3089_RS24535

182. Lysophospholipase L2 (2-acylglycerophosphoethanolamine, n-C18:1), EC 3.1.1.5
   2-Acyl-sn-glycero-3-phosphoethanolamine (n-C18:1) + H2O → sn-Glycero-3-phosphoethanolamine + H+ + octadecenoate (n-C18:1)  (cytosol)
   Genes: SEEE3089_RS24535

183. Lysophospholipase L2 (2-acylglycerophosphoglycerol, n-C12:0), EC 3.1.1.5
   2-Acyl-sn-glycero-3-phosphoglycerol (n-C12:0) + H2O → laurate + Glycerophosphoglycerol + H+  (cytosol)
   Genes: SEEE3089_RS24535

184. Lysophospholipase L2 (2-acylglycerophosphoglycerol, n-C14:0), EC 3.1.1.5
   2-Acyl-sn-glycero-3-phosphoglycerol (n-C14:0) + H2O → Glycerophosphoglycerol + H+ + tetradecanoate (n-C14:0)  (cytosol)
   Genes: SEEE3089_RS24535

185. Lysophospholipase L2 (2-acylglycerophosphoglycerol, n-C14:1), EC 3.1.1.5
   2-Acyl-sn-glycero-3-phosphoglycerol (n-C14:1) + H2O → Glycerophosphoglycerol + H+ + tetradecenoate (n-C14:1)  (cytosol)
   Genes: SEEE3089_RS24535

186. Lysophospholipase L2 (2-acylglycerophosphoglycerol, n-C16:0), EC 3.1.1.5
   2-Acyl-sn-glycero-3-phosphoglycerol (n-C16:0) + H2O → Glycerophosphoglycerol + H+ + Hexadecanoate (n-C16:0)  (cytosol)
   Genes: SEEE3089_RS24535

187. Lysophospholipase L2 (2-acylglycerophosphoglycerol, n-C16:1), EC 3.1.1.5
   2-Acyl-sn-glycero-3-phosphoglycerol (n-C16:1) + H2O → Glycerophosphoglycerol + H+ + Hexadecenoate (n-C16:1)  (cytosol)
   Genes: SEEE3089_RS24535

188. Lysophospholipase L2 (2-acylglycerophosphoglycerol, n-C18:0), EC 3.1.1.5
   2-Acyl-sn-glycero-3-phosphoglycerol (n-C18:0) + H2O → Glycerophosphoglycerol + H+ + octadecanoate (n-C18:0)  (cytosol)
   Genes: SEEE3089_RS24535

189. Lysophospholipase L2 (2-acylglycerophosphoglycerol, n-C18:1), EC 3.1.1.5
   2-Acyl-sn-glycero-3-phosphoglycerol (n-C18:1) + H2O → Glycerophosphoglycerol + H+ + octadecenoate (n-C18:1)  (cytosol)
   Genes: SEEE3089_RS24535

Subsystem: Glycerophospholipid metabolism